2026097.4 (emmamglass/Gardnerella_Pangenome): Aminoacyl-tRNA biosynthesis
Organism: Bifidobacteriaceae bacterium VN002
20 reactions and 23 genes.
The model file names no subsystems; reactions are grouped by the subsystem or pathway that their identifiers have in BiGG, VMH, KEGG or MetaCyc, so a group may be only a fragment of its pathway.
Gene identifiers with a prefix, such as puv:PUV_24770, appear to be sequence matches in KEGG and can belong to other species.

- ATP + L-Aspartate + tRNA(Asp) ⇌ PPi + AMP + L-Aspartyl-tRNA(Asp) + H+ in the cytosol. Aspartyl-tRNA synthetase (EC 6.1.1.12, 6.1.1.23), encoded by puv:PUV_24770 or gvg:HMPREF0421_20832.
- tRNA(Asn) + ATP + L-Aspartate ⇌ Asp-tRNA(Asn) + PPi + AMP in the cytosol. L-Aspartate:tRNAAsp ligase (AMP-forming) (EC 6.1.1.23), encoded by puv:PUV_24770.
- Asn-tRNA(Asn) + ADP + Phosphate + L-Glutamate + 2 H+ ⇌ H2O + ATP + L-Glutamine + Asp-tRNA(Asn) in the cytosol. Asp-tRNA(Asn):L-glutamine amido-ligase (ADP-forming) (EC 6.3.5.6), encoded by gvg:HMPREF0421_20064 or gvg:HMPREF0421_20065 or gva:HMPREF0424_0106.
- Glu-tRNA(Gln) + H2O + ATP + L-Glutamine ⇌ Gln-tRNA(Gln) + ADP + Phosphate + L-Glutamate + H+ in the cytosol. Glu-Trna(Gln):L-Glutamine Amido-Ligase(Adp-Forming) (EC 6.3.5.7), encoded by gvg:HMPREF0421_20064 or gvg:HMPREF0421_20065 or gva:HMPREF0424_0106.
- tRNA(Ala) + ATP + L-Alanine ⇌ L-Alanyl-tRNA + PPi + AMP + H+ in the cytosol. Alanine---Trna Ligase (EC 6.1.1.7), encoded by gvh:HMPREF9231_0443.
- tRNA(Cys) + L-Cysteine + ATP ⇌ L-Cysteinyl-tRNA(Cys) + PPi + AMP + H+ in the cytosol. L-Cysteine:tRNA(Cys) ligase (AMP-forming) (EC 6.1.1.16), encoded by gvh:HMPREF9231_0399.
- tRNA(Ser) + ATP + L-Serine ⇌ L-Seryl-tRNA(Ser) + PPi + AMP + 2 H+ in the cytosol. L-Serine:tRNA(Ser) ligase (AMP-forming) (EC 6.1.1.11), encoded by gvg:HMPREF0421_20415.
- L-Tyrosine + tRNA(Tyr) + ATP ⇌ L-Tyrosyl-tRNA(Tyr) + PPi + AMP + H+ in the cytosol. L-Tyrosine:tRNA(Tyr) ligase (AMP-forming) (EC 6.1.1.1), encoded by gvh:HMPREF9231_0961.
- tRNA(Lys) + ATP + L-Lysine ⇌ L-Lysyl-tRNA + PPi + AMP in the cytosol. L-Lysine:tRNALys ligase (AMP-forming) (EC 6.1.1.6), encoded by gvg:HMPREF0421_20537 or roa:Pd630_LPD00070.
- L-Phenylalanine + tRNA(Phe) + ATP ⇌ L-Phenylalanyl-tRNA(Phe) + PPi + AMP + H+ in the cytosol. L-Phenylalanine:tRNA(Ala) ligase (AMP-forming) (EC 6.1.1.20), encoded by gvg:HMPREF0421_20584 or gvh:HMPREF9231_0965.
- L-Histidine + tRNA(His) + ATP ⇌ L-Histidyl-tRNA(His) + PPi + AMP + H+ in the cytosol. Histidyl-tRNA synthetase (EC 6.1.1.21), encoded by gvg:HMPREF0421_20833.
- L-Isoleucine + tRNA(Ile) + ATP ⇌ L-Isoleucyl-tRNA(Ile) + PPi + AMP + H+ in the cytosol. Isoleucyl-tRNA synthetase (EC 6.1.1.5), encoded by gvh:HMPREF9231_1070.
- L-Arginine + tRNA(Arg) + ATP ⇌ L-Arginyl-tRNA + PPi + AMP + H+ in the cytosol. Arginyl-tRNA synthetase (EC 6.1.1.19), encoded by gvh:HMPREF9231_0203.
- L-Threonine + tRNA(Thr) + ATP ⇌ L-Threonyl-tRNA(Thr) + PPi + AMP + 2 H+ in the cytosol. L-Threonine:tRNA(Thr) ligase (AMP-forming) (EC 6.1.1.3), encoded by gvg:HMPREF0421_20690.
- tRNA(Val) + ATP + L-Valine ⇌ L-Valyl-tRNA(Val) + PPi + AMP + H+ in the cytosol. L-Valine:tRNAVal ligase (AMP-forming) (EC 6.1.1.9), encoded by gvh:HMPREF9231_0202.
- L-Tryptophan + tRNA(Trp) + ATP ⇌ L-Tryptophanyl-tRNA(Trp) + PPi + AMP + H+ in the cytosol. L-Tryptophan -tRNA(Trp) ligase (AMP-forming) (EC 6.1.1.2), encoded by gvg:HMPREF0421_20153.
- tRNA(Gly) + ATP + Glycine ⇌ Glycyl-tRNA(Gly) + PPi + AMP + H+ in the cytosol. Glycine:tRNA(Gly) ligase (AMP-forming) (EC 6.1.1.14), encoded by gvg:HMPREF0421_20511.
- tRNA(Pro) + ATP + L-Proline ⇌ L-Prolyl-tRNA(Pro) + PPi + AMP + 2 H+ in the cytosol. L-Proline:tRNA(Pro) ligase (AMP-forming) (EC 6.1.1.15), encoded by gvh:HMPREF9231_0633.
- tRNA(Met) + ATP + L-Methionine ⇌ PPi + AMP + H+ + L-Methionyl-tRNA in the cytosol. L-Methionine:tRNAMet ligase (AMP-forming) (EC 6.1.1.10), encoded by gvg:HMPREF0421_20283.
- tRNA(Leu) + ATP + L-Leucine ⇌ L-Leucyl-tRNA + PPi + AMP + H+ in the cytosol. L-Leucine:tRNA(Leu) ligase (AMP-forming) (EC 6.1.1.4), encoded by gvh:HMPREF9231_0829.